One subsystem of Path2Models BMID000000141800, a genome-scale metabolic model of Rhodopirellula baltica (strain SH1): 4 reactions and 8 genes.
The model assigns no subsystems; reactions are grouped by the KEGG pathway of their KEGG reaction, so a group may be only a fragment of its pathway. Arrows are two-way because the pipeline did not curate directions.

1. ATP:D-glucose 6-phosphotransferase, EC 2.7.1.1, 2.7.1.2
   H(+) + beta-D-glucose 6-phosphate(2-) + ADP <=> ATP + D-glucopyranose  (intracellular)
   Genes: RB1321 or RB1629 or RB3555

2. 1D-myo-Inositol 3-phosphate phosphohydrolase, EC 3.1.3.25
   H2O + 1D-myo-inositol 3-phosphate(2-) <=> myo-inositol + phosphate  (intracellular)
   Genes: RB422 or RB5696

3. dTDPglucose 4,6-hydro-lyase, EC 4.2.1.46
   H2O + dTDP-4-dehydro-6-deoxy-alpha-D-glucose <=> dTDP-alpha-D-glucose  (intracellular)
   Genes: RB2507 or RB3733

4. dTTP:alpha-D-glucose-1-phosphate thymidylyltransferase, EC 2.7.7.24, 2.7.7.33
   H(+) + diphosphate(3-) + dTDP-alpha-D-glucose <=> H(+) + dTTP(3-) + alpha-D-glucose 1-phosphate(2-)  (intracellular)
   Genes: RB4043

Subsystem: Streptomycin biosynthesis